map00982 in Lactiplantibacillus plantarum WCFS1
Subsystem of AU3 (SystemsBioinformatics/pub-data), a genome-scale metabolic model of Lactiplantibacillus plantarum WCFS1. It holds 4 reactions and 10 genes.

reaction | equation | compartment | EC | gene rule | PMID
ALDD2y: Aldehyde dehydrogenase (acetaldehyde, NADP) | NADP+ + H2O + Acetaldehyde → NADPH + 2 H+ + Acetate | cytosol | 1.2.1.-, 1.2.1.4, 1.2.1.5 | (lp_3045) or (lp_2568) or (lp_2089) or (lp_0364) or (lp_1668) or (lp_0047) | -
ALDD2x: Aldehyde dehydrogenase (acetaldehyde, NAD) | Acetaldehyde + H2O + NAD+ → 2 H+ + Acetate + NADH | cytosol | 1.2.1.3, 1.2.1.5 | (lp_3092 and lp_0047) or (lp_0047) or (lp_3092) | -
34DHOXPEGOX: 3,4-Dihydroxyphenylethyleneglycol NAD+ oxidoreductase | NADH + H+ + 3,4-Dihydroxymandelaldehyde ⇌ 3,4-Dihydroxyphenylethyleneglycol + NAD+ | cytosol | 1.1.1.1 | lp_3054 | -
CHOLD: Choline dehydrogenase | NAD+ + Choline C5H14NO → Betaine aldehyde + NADH + H+ | cytosol | 1.1.1, 1.1.1.1 | (lp_3662) or (lp_3051) | -

Genes: lp_3045, lp_2568, lp_2089, lp_0364, lp_1668, lp_0047, lp_3092, lp_3054, lp_3662, lp_3051